Others in Salmonella enterica subsp enterica serovar Heidelberg str B182
Subsystem of AGORA2 Salmonella enterica subsp enterica serovar Heidelberg str B182, a genome-scale metabolic model of Salmonella enterica subsp enterica serovar Heidelberg str B182, version 2.01. It holds 7 reactions and 10 genes.

reaction | equation | compartment | EC | gene rule | PMID
CRNCDH: Carnityl-CoA dehydratse | L-Carnitinyl-CoA <-> crotonobetainyl-CoA + H2O | cytosol | 4.2.1.149 | SU5_RS03845 or WP_000004385.1 | -
DHBS: 2,3-dihydroxybenzoate adenylate synthase | 2,3-Dihydroxybenzoate + ATP + H+ -> (2,3-Dihydroxybenzoyl)adenylate + Diphosphate | cytosol | 2.7.7.58 | SU5_RS06850 | -
PARGIH: Protein arginine iminohydrolase | L-Arginyl-Protein + H2O + H+ <-> Ammonium + Protein L-citrulline | cytosol | - | SU5_RS06460 | -
PRODTHLOX: NADPH protein-disulfide oxidoreductase | NADP+ + Protein dithiol <-> H+ + NADPH + Protein disulfide | cytosol | - | SU5_RS02200 | -
TCBO: Tricarballylate oxidase | Ubiquinone-8 + Tricarballylate -> cis-Aconitate + Ubiquinol-8 | cytosol | - | SU5_RS07325 and SU5_RS07330 | -
TPRDPCOAS: triphosphoribosyl-dephospho-CoA synthase | ATP + Dephospho-CoA + H+ <-> Adenine + 2-(5-triphosphoribosyl)-3-dephospho-CoA | cytosol | - | WP_000706208.1 or SU5_RS16440 | -
TRDOXOX: Peptide-methionine thioredoxin-disulfide S-oxidoreductase | H2O + Peptide-L-methionine + Oxidized thioredoxin <-> Peptide-L-methionine (R)-S-oxide + Reduced thioredoxin | cytosol | - | SU5_RS10270 | -

Genes: SU5_RS03845, WP_000004385.1, SU5_RS06850, SU5_RS06460, SU5_RS02200, SU5_RS07325, SU5_RS07330, WP_000706208.1, SU5_RS16440, SU5_RS10270